AGORA2 Salmonella enterica subsp enterica serovar Enteritidis str CDC 2010K 1811: Plant polysaccharide degradation
Organism: Salmonella enterica subsp enterica serovar Enteritidis str CDC 2010K 1811
3 reactions and 1 gene.

- Water + Melibiose -> D-Galactose + D-glucose in the cytosol. a-galactosidase (melibiose) (EC 3.2.1.22), encoded by SEEE1811_RS29855.
- Water + Stachyose <-> D-Galactose + Raffinose in the cytosol. a-galactosidase (stachyose) (EC 3.2.1.22), encoded by SEEE1811_RS29855.
- Water + Raffinose -> D-Galactose + Sucrose in the cytosol. Raffinose galactohydrolase (EC 3.2.1.22), encoded by SEEE1811_RS29855.